Bacterial chemotaxis - Salmonella enterica subsp. enterica serovar Typhimurium 14028S
KEGG pathway seo02030
Organism: Salmonella enterica subsp. enterica serovar Typhimurium 14028S (Prokaryotes > Bacteria > Enterobacteria > Salmonella)
Projected from a reference pathway through KEGG orthologs, so not all of it need apply to this organism.
Class: Cellular Processes > Cell motility

Interactions and regulation (reference wiring, genes placed by orthology)
  Key: -> activation, -| inhibition, => induced expression, =| repressed expression, --- binding, -+- dissociation, ..> indirect effect, -/- lost interaction, ... state change.
  cheA -> cheY; cheB; STM14_2852 [cheV] (phosphorylation)
  cheB -> tcp group (tcp, tsr, cheM, trg, STM14_3817 [mcp], STM14_3893 [tar]); aer (demethylation, inhibition)
  aer -> the complex of cheW + cheA
  tcp group -> the complex of cheW + cheA
  cheY ..> the complex of fliN + fliM + fliG
  the complex of fliN + fliM + fliG ..> the complex of motA + motB
  cheR -> tcp group; aer (methylation, inhibition)
  cheZ -| cheY (dephosphorylation)
  fliN -| cheY (dephosphorylation)
  Maltose -> malE
  malE -> cheM/STM14_3893 [tar]
  cheM/STM14_3893 [tar] -> the complex of cheW + cheA
  D-Ribose -> rbsB
  rbsB -> trg
  trg -> the complex of cheW + cheA
  D-Galactose -> mglB
  mglB -> trg
  Dipeptide -> dppA
  Serine -> tsr
  tsr -> the complex of cheW + cheA
  L-Aspartate -> cheM/STM14_3893 [tar]

Genes
  STM14_3817: putative methyl-accepting chemotaxis protein [K03406]
  tcp (STM14_4305): methyl-accepting transmembrane citrate/phenol chemoreceptor [K03406]
  tsr (STM14_5446): methyl-accepting chemotaxis protein I [K05874]
  cheM (STM14_2334): methyl accepting chemotaxis protein II [K05875]
  STM14_3893: putative methyl-accepting chemotaxis protein [K05875]
  trg (STM14_1966): methyl-accepting chemotaxis protein III [K05876]
  aer (STM14_3894): aerotaxis sensor receptor [K03776]
  malE (STM14_5085): maltose ABC transporter periplasmic protein [K10108]
  rbsB (STM14_4681): D-ribose transporter subunit RbsB [K10439]
  mglB (STM14_2698): galactose transport protein [K10540]
  dppA (STM14_4375): dipeptide transport protein [K12368]
  cheA (STM14_2336): chemotaxis protein CheA [K03407; EC 2.7.13.3]
  cheW (STM14_2335): purine-binding chemotaxis protein [K03408]
  cheY (STM14_2331): chemotaxis regulatory protein CheY [K03413]
  cheZ (STM14_2330): chemotaxis regulator CheZ [K03414]
  cheB (STM14_2332): chemotaxis-specific methylesterase [K03412; EC 3.1.1.61, 3.5.1.44]
  STM14_2852: putative chemotaxis signal transduction protein [K03415]
  cheR (STM14_2333): chemotaxis methyltransferase CheR [K00575; EC 2.1.1.80]
  fliG (STM14_2391): flagellar motor switch protein G [K02410]
  fliM (STM14_2397): flagellar motor switch protein FliM [K02416]
  fliN (STM14_2398): flagellar motor switch protein FliN [K02417]
  motA (STM14_2338): flagellar motor protein MotA [K02556]
  motB (STM14_2337): flagellar motor protein MotB [K02557]
